# Cardiolipin Biosynthesis CL(20:2(11Z,14Z)/20:4(5Z,8Z,11Z,14Z)/16:1(9Z)/18:0) (SMP0250138)

Organism: Homo sapiens
Category: Metabolite Pathway / Metabolic

## Summary
Cardiolipin (CL) is an important component of the inner mitochondrial membrane where it constitutes about 20% of the total lipid composition. It is essential for the optimal function of numerous enzymes that are involved in mitochondrial energy metabolism (Wikipedia). Cardiolipin biosynthesis occurs mainly in the mitochondria, but there also exists an alternative synthesis route for CDP-diacylglycerol that takes place in the endoplasmic reticulum. This second route may supplement this pathway. All membrane-localized enzymes are coloured dark green in the image. First, dihydroxyacetone phosphate (or glycerone phosphate) from glycolysis is used by the cytosolic enzyme glycerol-3-phosphate dehydrogenase [NAD(+)] to synthesize sn-glycerol 3-phosphate. Second, the mitochondrial outer membrane enzyme glycerol-3-phosphate acyltransferase esterifies an acyl-group to the sn-1 position of sn-glycerol 3-phosphate to form 1-acyl-sn-glycerol 3-phosphate (lysophosphatidic acid or LPA). Third, the enzyme 1-acyl-sn-glycerol-3-phosphate acyltransferase converts LPA into phosphatidic acid (PA or 1,2-diacyl-sn-glycerol 3-phosphate) by esterifying an acyl-group to the sn-2 position of the glycerol backbone. PA is then transferred to the inner mitochondrial membrane to continue cardiolipin synthesis. Fourth, magnesium-dependent phosphatidate cytidylyltransferase catalyzes the conversion of PA into CDP-diacylglycerol. Fifth, CDP-diacylglycerol--glycerol-3-phosphate 3-phosphatidyltransferase synthesizes phosphatidylglycerophosphate (PGP). Sixth, phosphatidylglycerophosphatase and protein-tyrosine phosphatase dephosphorylates PGP to form phosphatidylglycerol (PG). Last, cardiolipin synthase catalyzes the synthesis of cardiolipin by transferring a phosphatidyl group from a second CDP-diacylglycerol to PG. It requires a divalent metal cation cofactor.

## Proteins
Glycerol-3-phosphate dehydrogenase [NAD(+)], cytoplasmic (GPD1, P21695); 1-Acyl-sn-glycerol-3-phosphate acyltransferase epsilon (AGPAT5, Q9NUQ2); Phosphatidate cytidylyltransferase 2 (CDS2, O95674); CDP-diacylglycerol--glycerol-3-phosphate 3-phosphatidyltransferase, mitochondrial (PGS1, Q32NB8); Phosphatidylglycerophosphatase and protein-tyrosine phosphatase 1 (PTPMT1, Q8WUK0); Cardiolipin synthase (CRLS1, Q9UJA2); Glycerol-3-phosphate acyltransferase

## Genes in the diagram
GPAM

## Metabolites
Arachidonyl-CoA; CDP-DG(16:1(9Z)/18:0); Coenzyme A; Cytidine monophosphate; Cytidine triphosphate; Dihydroxyacetone phosphate; Eicosadienoyl-CoA; Glycerol 3-phosphate; Hydrogen Ion; LysoPA(20:2(11Z,14Z)/0:0); NAD; NADH; PA(20:2(11Z,14Z)/20:4(5Z,8Z,11Z,14Z)); PG(16:0/16:0); Phosphate; Pyrophosphate; Water

## Reactions among these elements
1. Dihydroxyacetone phosphate + NADH => Glycerol 3-phosphate + NAD; catalyst: Glycerol-3-phosphate dehydrogenase [NAD(+)], cytoplasmic (GPD1)
2. Eicosadienoyl-CoA + Glycerol 3-phosphate => Coenzyme A + LysoPA(20:2(11Z,14Z)/0:0); catalyst: Glycerol-3-phosphate acyltransferase (GPAM)
3. LysoPA(20:2(11Z,14Z)/0:0) + Arachidonyl-CoA => Coenzyme A + PA(20:2(11Z,14Z)/20:4(5Z,8Z,11Z,14Z)); catalyst: 1-Acyl-sn-glycerol-3-phosphate acyltransferase epsilon

## References
PMID 16678169, PMID 21173190, PMID 22409430, PMID 16460752, PMID 24549054, PMID 7772607, PMID 14702039, PMID 17974005